Reactions with no subsystem in 'Nostoc azollae' 0708 (part 1 of 2)
Subsystem of "'Nostoc azollae' 0708" (bernardnguyen/RetSynth), a genome-scale metabolic model of 'Nostoc azollae' 0708. It holds 326 reactions and 291 genes.

reaction | equation | compartment | EC | gene rule | PMID
rxn08977_c: quinone reductase | NADPH + H+ + Ubiquinone-8 => NADP + Ubiquinol-8 | cytosol | 1.6.5.2, 1.6.99.6 | 551115_._6_._peg_._1588 or 551115_._6_._peg_._5369 | -
rxn00390_c: N-Acyl-L-aspartate amidohydrolase | H2O + N-Acyl-L-aspartate <=> L-Aspartate + Carboxylic acid | cytosol | 3.5.1.15 | 551115_._6_._peg_._408 | -
rxn12637_c: aminopeptidase | H2O + gly-asp-L <=> Glycine + L-Aspartate | cytosol | 3.4.13.18 | (551115_._6_._peg_._238 or 551115_._6_._peg_._438) or 551115_._6_._peg_._2659 or 551115_._6_._peg_._3123 or 551115_._6_._peg_._3123 | -
rxn12846_c: Gly-Phe aminopeptidase | H2O + Gly-Phe <=> Glycine + L-Phenylalanine | cytosol | 3.4.11.2 | (551115_._6_._peg_._238 or 551115_._6_._peg_._438) or 551115_._6_._peg_._2659 or 551115_._6_._peg_._3123 or 551115_._6_._peg_._3123 | -
rxn12641_c: aminopeptidase | H2O + L-alanylglycine <=> Glycine + L-Alanine | cytosol | 3.4.13.18 | (551115_._6_._peg_._238 or 551115_._6_._peg_._438) or 551115_._6_._peg_._2659 or 551115_._6_._peg_._3123 or 551115_._6_._peg_._3123 | -
rxn12847_c: Gly-Try aminopeptidase | H2O + Gly-Tyr <=> Glycine + L-Tyrosine | cytosol | 3.4.11.2 | (551115_._6_._peg_._238 or 551115_._6_._peg_._438) or 551115_._6_._peg_._2659 or 551115_._6_._peg_._3123 or 551115_._6_._peg_._3123 | -
rxn12646_c: aminopeptidase | H2O + Gly-Gln <=> Glycine + L-Glutamine | cytosol | 3.4.13.18 | (551115_._6_._peg_._238 or 551115_._6_._peg_._438) or 551115_._6_._peg_._2659 or 551115_._6_._peg_._3123 or 551115_._6_._peg_._3123 | -
rxn12844_c: Gly-Cys aminopeptidase | H2O + Gly-Cys <=> Glycine + L-Cysteine | cytosol | 3.4.11.2 | (551115_._6_._peg_._238 or 551115_._6_._peg_._438) or 551115_._6_._peg_._2659 or 551115_._6_._peg_._3123 or 551115_._6_._peg_._3123 | -
rxn12634_c: methionyl aminopeptidase | H2O + gly-glu-L <=> L-Glutamate + Glycine | cytosol | - | (551115_._6_._peg_._238 or 551115_._6_._peg_._438) or 551115_._6_._peg_._2659 or 551115_._6_._peg_._3123 or 551115_._6_._peg_._3123 | -
rxn01210_c: 10-Formyltetrahydrofolate:L-glutamate ligase (ADP-forming) | ATP + L-Glutamate + 10-Formyltetrahydrofolate => ADP + Phosphate + H+ + 10-Formyl-THF-L-glutamate | cytosol | 6.3.2.12, 6.3.2.17 | 551115_._6_._peg_._428 and 551115_._6_._peg_._428 | -
rxn12640_c: methionyl aminopeptidase | H2O + ala-L-glu-L <=> L-Glutamate + L-Alanine | cytosol | - | (551115_._6_._peg_._238 or 551115_._6_._peg_._438) or 551115_._6_._peg_._2659 or 551115_._6_._peg_._3123 or 551115_._6_._peg_._3123 | -
rxn02339_c: 4-Hydroxy-L-glutamate:2-oxoglutarate aminotransferase | 2-Oxoglutarate + 4-Hydroxy-L-glutamate <=> L-Glutamate + 4-Hydroxy-2-oxoglutarate | cytosol | 2.6.1.23 | 551115_._6_._peg_._1234 or 551115_._6_._peg_._3692 or 551115_._6_._peg_._3693 or 551115_._6_._peg_._6758 | -
rxn00181_c: ATP:L-glutamate 1-phosphotransferase | ATP + L-Glutamate + H+ <=> ADP + L-Glutamyl 1-phosphate | cytosol | 2.7.2.13 | 551115_._6_._peg_._5572 | -
bio1: GramNegativeBiomass auto biomass | 35.5403 H2O + 40.1102 ATP + 0.00309647 NAD + 0.00309647 NADP + 0.00309647 CoA + 0.00309647 FAD + 0.00309647 Pyridoxal phosphate + 0.00309647 S-Adenosyl-L-methionine + 0.219088 L-Glutamate + 0.00309647 Heme + 0.00309647 Mn2+ + 0.50987 Glycine + 0.00309647 Zn2+ + 0.427934 L-Alanine + 0.135407 GTP + 0.285438 L-Lysine + 0.200831 L-Aspartate + 0.00309647 GSH + 0.00309647 Sulfate + 0.246697 L-Arginine + 0.0841036 CTP + 0.219088 L-Glutamine + 0.179456 L-Serine + 0.00309647 TPP + 0.00309647 Cu2+ + 0.127801 L-Methionine + 0.0908319 UTP + 0.00309647 Ca2+ + 0.0472019 L-Tryptophan + 0.154519 L-Phenylalanine + 0.120677 L-Tyrosine + 0.0761465 L-Cysteine + 0.00309647 Tetrahydrofolate + 0.00309647 Cl- + 0.375389 L-Leucine + 0.0197719 dATP + 0.00309647 Putrescine + 0.0792636 L-Histidine + 0.184355 L-Proline + 0.200831 L-Asparagine + 0.00309647 Co2+ + 0.352233 L-Valine + 0.211073 L-Threonine + 0.00309647 Calomide + 0.00309647 10-Formyltetrahydrofolate + 0.00309647 K+ + 0.00309647 Riboflavin + 0.0122733 dGTP + 0.00309647 Mg + 0.00309647 Spermidine + 0.241799 L-Isoleucine + 0.00309647 5-Methyltetrahydrofolate + 0.0122733 dCTP + 0.0197719 TTP + 0.00309647 Siroheme + 0.0250106 Bactoprenyl diphosphate + 0.00309647 Fe2+ + 0.00309647 fe3 + 0.00309647 ACP + 0.00309647 2-Demethylmenaquinone 8 + 0.0250106 core oligosaccharide lipid A + 0.00309647 Menaquinone 8 + 0.010648 phosphatidylethanolamine dioctadecanoyl + 0.010648 Phosphatidylglycerol dioctadecanoyl + 0.00309647 Ubiquinone-8 + 0.0250106 Peptidoglycan polymer (n subunits) + 0.010648 Diisoheptadecanoylphosphatidylethanolamine + 0.010648 Dianteisoheptadecanoylphosphatidylethanolamine + 0.010648 Diisoheptadecanoylphosphatidylglycerol + 0.010648 Dianteisoheptadecanoylphosphatidylglycerol + 0.010648 Stearoylcardiolipin (B. subtilis) + 0.010648 Isoheptadecanoylcardiolipin (B. subtilis) + 0.010648 Anteisoheptadecanoylcardiolipin (B. subtilis) + Protein biosynthesis + DNA replication + RNA transcription => 40 ADP + 39.9969 Phosphate + 0.484609 PPi + 40 H+ + 0.00309647 Dimethylbenzimidazole + 0.00309647 Cobinamide + Biomass + 0.00309647 apo-ACP + 0.0250106 Peptidoglycan polymer (n-1 subunits) | cytosol | - | - | -
rxn10195_c: Teichoic acid (glucose substituted) export | Prenol-45n teichoic acid-glucose substituted + Peptidoglycan polymer (n-1 subunits) <=> H+ + Undecaprenylphosphate + glycerol teichoic acid (n=45), linked, glucose substituted | cytosol | 3.6.3.40 | 551115_._6_._peg_._6790 | -
rxn10194_c: Teichoic acid (unsubstituted) export | Prenol-45n teichoic acid + Peptidoglycan polymer (n-1 subunits) <=> H+ + Undecaprenylphosphate + glycerol teichoic acid (n=45), linked, unsubstituted | cytosol | 3.6.3.40 | 551115_._6_._peg_._6790 | -
rxn10196_c: Teichoic acid (D-alanine substituted) export | Prenol-45n teichoic acid-alanine substituted + Peptidoglycan polymer (n-1 subunits) <=> H+ + Undecaprenylphosphate + glycerol teichoic acid (n=45), linked, D-ala substituted | cytosol | 3.6.3.40 | 551115_._6_._peg_._6790 | -
rxn10199_c: Peptidoglycan subunit synthesis | Undecaprenyl-diphospho-N-acetylmuramoyl--N-acetylglucosamine-L-ala-D-glu-meso-2-6-diaminopimeloyl-D-ala-D-ala + Peptidoglycan polymer (n-1 subunits) <=> Bactoprenyl diphosphate + Peptidoglycan polymer (n subunits) | cytosol | - | 551115_._6_._peg_._2719 or 551115_._6_._peg_._3092 or 551115_._6_._peg_._6159 | -
rxn12644_c: methionyl aminopeptidase | H2O + ala-L-Thr-L <=> L-Alanine + L-Threonine | cytosol | - | (551115_._6_._peg_._238 or 551115_._6_._peg_._438) or 551115_._6_._peg_._2659 or 551115_._6_._peg_._3123 or 551115_._6_._peg_._3123 | -
rxn12639_c: aminopeptidase | H2O + Ala-Gln <=> L-Alanine + L-Glutamine | cytosol | 3.4.13.18 | (551115_._6_._peg_._238 or 551115_._6_._peg_._438) or 551115_._6_._peg_._2659 or 551115_._6_._peg_._3123 or 551115_._6_._peg_._3123 | -
rxn12633_c: aminopeptidase | H2O + ala-L-asp-L <=> L-Alanine + L-Aspartate | cytosol | 3.4.13.18 | (551115_._6_._peg_._238 or 551115_._6_._peg_._438) or 551115_._6_._peg_._2659 or 551115_._6_._peg_._3123 or 551115_._6_._peg_._3123 | -
rxn12642_c: aminopeptidase | H2O + Ala-His <=> L-Alanine + L-Histidine | cytosol | 3.4.13.18 | (551115_._6_._peg_._238 or 551115_._6_._peg_._438) or 551115_._6_._peg_._2659 or 551115_._6_._peg_._3123 or 551115_._6_._peg_._3123 | -
rxn12636_c: methionyl aminopeptidase | H2O + H+ + met-L-ala-L <=> L-Alanine + L-Methionine | cytosol | - | (551115_._6_._peg_._238 or 551115_._6_._peg_._438) or 551115_._6_._peg_._2659 or 551115_._6_._peg_._3123 or 551115_._6_._peg_._3123 | -
rxn12635_c: aminopeptidase | H2O + Gly-Met <=> Glycine + L-Methionine | cytosol | 3.4.13.18 | (551115_._6_._peg_._238 or 551115_._6_._peg_._438) or 551115_._6_._peg_._2659 or 551115_._6_._peg_._3123 or 551115_._6_._peg_._3123 | -
rxn12845_c: Gly-Leu aminopeptidase | H2O + Gly-Leu <=> Glycine + L-Leucine | cytosol | 3.4.11.2 | (551115_._6_._peg_._238 or 551115_._6_._peg_._438) or 551115_._6_._peg_._2659 or 551115_._6_._peg_._3123 or 551115_._6_._peg_._3123 | -
rxn03094_c: Glycodeoxycholate amidohydrolase | H2O + Glycodeoxycholate <=> Glycine + Deoxycholate | cytosol | 3.5.1.24 | 551115_._6_._peg_._1165 or 551115_._6_._peg_._1166 or 551115_._6_._peg_._3398 or 551115_._6_._peg_._4741 or 551115_._6_._peg_._4832 or 551115_._6_._peg_._5253 | -
rxn12645_c: methionyl aminopeptidase | H2O + gly-asn-L <=> Glycine + L-Asparagine | cytosol | - | (551115_._6_._peg_._238 or 551115_._6_._peg_._438) or 551115_._6_._peg_._2659 or 551115_._6_._peg_._3123 or 551115_._6_._peg_._3123 | -
rxn03095_c: Taurodeoxycholate amidohydrolase | H2O + Taurodeoxycholate <=> Taurine + Deoxycholate | cytosol | 3.5.1.24 | 551115_._6_._peg_._1165 or 551115_._6_._peg_._1166 or 551115_._6_._peg_._3398 or 551115_._6_._peg_._4741 or 551115_._6_._peg_._4832 or 551115_._6_._peg_._5253 | -
rxn00859_c: L-Histidinol:NAD+ oxidoreductase | H2O + 2 NAD + L-Histidinol <=> 2 NADH + 3 H+ + L-Histidine | cytosol | 1.1.1.23 | 551115_._6_._peg_._1392 | -
rxn09310_c: thiazole phosphate synthesis | ATP + L-Tyrosine + L-Cysteine + 1-deoxy-D-xylulose5-phosphate => H2O + CO2 + PPi + AMP + L-Alanine + 2 H+ + 4-Methyl-5--2-phosphoethyl-thiazole + 4-Hydroxy-benzylalcohol | cytosol | - | (551115_._6_._peg_._1454 or 551115_._6_._peg_._1455 or 551115_._6_._peg_._1456 or 551115_._6_._peg_._3200 or 551115_._6_._peg_._3201 or 551115_._6_._peg_._4784 or 551115_._6_._peg_._6291) and 551115_._6_._peg_._4341 | -
rxn06099_c: Steryl-ester acylhydrolase | H2O + Steryl ester <=> Carboxylic acid + H+ + Sterol | cytosol | 3.1.1.13 | 551115_._6_._peg_._2324 or 551115_._6_._peg_._2846 or 551115_._6_._peg_._6950 | -
rxn00877_c: 2-Methylpropanoyl-CoA CoA-carbonylmutase | Isobutyryl-CoA <=> Butyryl-CoA | cytosol | 5.4.99.13 | 551115_._6_._peg_._5203 or 551115_._6_._peg_._5204 or 551115_._6_._peg_._5207 or 551115_._6_._peg_._5208 | -
rxn05250_c: FACOAL160(ISO) | ATP + CoA + fa6 => PPi + AMP + fa6coa | cytosol | 6.2.1.3 | 551115_._6_._peg_._1961 or 551115_._6_._peg_._5860 | -
rxn05456_c: 14-methyl-pentadecanoyl-ACP:[acyl-carrier-protein] transferase | CoA + 2 H+ + 14-methyl-pentadecanoyl-ACP <=> fa6coa + ACP | cytosol | 2.3.1.0 | 551115_._6_._peg_._2656 | -
rxn05457_c: [Acyl-carrier-protein] acetyltransferase | CoA + Myristoyl-ACP <=> Myristoyl-CoA + ACP | cytosol | - | 551115_._6_._peg_._2656 | -
rxn05459_c: stearyl-ACP:[acyl-carrier-protein] transferase | CoA + H+ + Octodecanoyl-ACP <=> strcoa + ACP | cytosol | 2.3.1.3 | 551115_._6_._peg_._2656 | -
rxn05453_c: 13-methyl-tetra-decanoyl-ACP:[acyl-carrier-protein] transferase | CoA + 2 H+ + 13-methyl-tetra-decanoyl-ACP <=> fa3coa + ACP | cytosol | 2.3.1.0 | 551115_._6_._peg_._2656 | -
rxn05358_c: 2-methylbutanoyl-CoA:[acyl-carrier-protein] transferase | 2-Methylbutyryl-CoA + ACP <=> CoA + H+ + 2-methylbutyryl-ACP | cytosol | 2.3.1.0 | 551115_._6_._peg_._2656 | -
rxn05359_c: 4-methyl-3-oxo-hexanoyl-ACP:malonyl-[acyl-carrier-protein] C-acyltransferase (decarboxylating) | Malonyl-acyl-carrierprotein- + 2-methylbutyryl-ACP => CO2 + ACP + 4-methyl-3-oxo-hexanoyl-ACP | cytosol | 2.3.1.0 | (551115_._6_._peg_._1431 or 551115_._6_._peg_._2197) and 551115_._6_._peg_._2657 | -
rxn05408_c: 2-methylpropionyl-CoA:[acyl-carrier-protein] transferase | Isobutyryl-CoA + ACP <=> CoA + H+ + isobutyryl-ACP | cytosol | 2.3.1.0 | 551115_._6_._peg_._2656 | -
rxn05409_c: 2-methylpropionyl-ACP:malonyl-[acyl-carrier-protein] C-acyltransferase (decarboxylating) | Malonyl-acyl-carrierprotein- + isobutyryl-ACP => CO2 + ACP + 4-methyl-3-oxo-pentanoyl-ACP | cytosol | 2.3.1.0 | (551115_._6_._peg_._1431 or 551115_._6_._peg_._2197) and 551115_._6_._peg_._2657 | -
rxn05452_c: 14-methyl-hexa-decanoyl-ACP:[acyl-carrier-protein] transferase | CoA + 2 H+ + 14-methyl-hexa-decanoyl-ACP <=> fa12coa + ACP | cytosol | 2.3.1.0 | 551115_._6_._peg_._2656 | -
rxn10215_c: anteisoheptadecanoyl-1-acylglycerol-3-phosphate O-acyltransferase | fa12coa + 1-anteisoheptadecanoyl-sn-glycerol 3-phosphate => CoA + H+ + 1,2-dianteisoheptadecanoyl-sn-glycerol 3-phosphate | cytosol | 2.3.1.51 | - | -
rxn10254_c: anteisoheptadecanoyl-Diacylglycerol kinase | ATP + 1,2-Dianteisoheptadecanoyl-sn-glycerol <=> ADP + 1,2-dianteisoheptadecanoyl-sn-glycerol 3-phosphate | cytosol | 2.7.1.107 | 551115_._6_._peg_._6507 | -
rxn10221_c: anteisoheptadecanoyl-phosphatidate cytidylyltransferase | CTP + 1,2-dianteisoheptadecanoyl-sn-glycerol 3-phosphate <=> PPi + H+ + CDP-1,2-dianteisoheptadecanoylglycerol | cytosol | 2.7.7.41 | 551115_._6_._peg_._1610 | -
rxn10260_c: anteisoheptadecanoyl-CDPdiacylglycerol:sn-glycerol-3-phosphate 3-phosphatidyltransferase | Glycerol-3-phosphate + CDP-1,2-dianteisoheptadecanoylglycerol <=> CMP + Dianteisoheptadecanoylphosphatidylglycerophosphate | cytosol | 2.7.8.5 | 551115_._6_._peg_._3550 | -
rxn10266_c: anteisoheptadecanoyl-Phosphatidylglycerophosphate phosphohydrolase | H2O + Dianteisoheptadecanoylphosphatidylglycerophosphate => Phosphate + H+ + Dianteisoheptadecanoylphosphatidylglycerol | cytosol | 3.1.3.27 | - | -
rxn10338_c: anteisoheptadecanoyl-cardiolipin synthase | 2 Dianteisoheptadecanoylphosphatidylglycerol => Glycerol + Anteisoheptadecanoylcardiolipin (B. subtilis) | cytosol | - | - | -
rxn08669_c: Glycerophosphodiester phosphodiesterase (Glycerophosphoglycerol) | H2O + Glycerophosphoglycerol <=> H+ + Glycerol-3-phosphate + Glycerol | cytosol | 3.1.4.46 | 551115_._6_._peg_._5125 | -
rxn10262_c: isopentadecanoyl-CDPdiacylglycerol:sn-glycerol-3-phosphate 3-phosphatidyltransferase | Glycerol-3-phosphate + CDP-1,2-diisopentadecanoylglycerol <=> CMP + Diisopentadecanoylphosphatidylglycerophosphate | cytosol | 2.7.8.5 | 551115_._6_._peg_._3550 | -
rxn08817_c: Lysophospholipase L2 (2-acylglycerophosphotidate, n-C12:0) | H2O + 2-dodecanoyl-sn-glycerol 3-phosphate <=> 2 H+ + Glycerol-3-phosphate + ddca | cytosol | 3.1.1.5 | 551115_._6_._peg_._2562 | -
rxn08796_c: Lysophospholipase L1 (2-acylglycerophosphotidate, n-C12:0) (periplasm) | H2O + 1-dodecanoyl-sn-glycerol 3-phosphate <=> H+ + Glycerol-3-phosphate + ddca | cytosol | 3.1.1.5 | 551115_._6_._peg_._2562 | -
rxn08823_c: Lysophospholipase L2 (2-acylglycerophosphotidate, n-C18:1) | H2O + 2-octadec-11-enoyl-sn-glycerol 3-phosphate <=> 2 H+ + Glycerol-3-phosphate + octadecenoate | cytosol | 3.1.1.5 | 551115_._6_._peg_._2562 | -
rxn08802_c: Lysophospholipase L1 (2-acylglycerophosphotidate, n-C18:1) (periplasm) | H2O + 1-octadec-11-enoyl-sn-glycerol 3-phosphate <=> 2 H+ + Glycerol-3-phosphate + octadecenoate | cytosol | 3.1.1.5 | 551115_._6_._peg_._2562 | -
rxn10263_c: anteisopentadecanoyl-CDPdiacylglycerol:sn-glycerol-3-phosphate 3-phosphatidyltransferase | Glycerol-3-phosphate + CDP-1,2-dianteisopentadecanoylglycerol <=> CMP + Dianteisopentadecanoylphosphatidylglycerophosphate | cytosol | 2.7.8.5 | 551115_._6_._peg_._3550 | -
rxn08799_c: Lysophospholipase L1 (2-acylglycerophosphotidate, n-C16:0) (periplasm) | H2O + 1-hexadecanoyl-sn-glycerol 3-phosphate <=> 2 H+ + Glycerol-3-phosphate + Palmitate | cytosol | 3.1.1.5 | 551115_._6_._peg_._2562 | -
rxn09111_c: Phosphatidylglycerol synthase (n-C16:0) | Glycerol-3-phosphate + CDP-1,2-dihexadecanoylglycerol <=> CMP + Phosphatidylglycerophosphate dihexadecanoyl | cytosol | 2.7.8.5 | 551115_._6_._peg_._3550 | -
rxn09114_c: Phosphatidylglycerol synthase (n-C18:1) | Glycerol-3-phosphate + CDP-1,2-dioctadec-11-enoylglycerol <=> CMP + Phosphatidylglycerophosphate dioctadec-11-enoyl | cytosol | 2.7.8.5 | 551115_._6_._peg_._3550 | -
rxn08822_c: Lysophospholipase L2 (2-acylglycerophosphotidate, n-C18:0) | H2O + 2-octadecanoyl-sn-glycerol 3-phosphate <=> 2 H+ + Glycerol-3-phosphate + ocdca | cytosol | 3.1.1.5 | 551115_._6_._peg_._2562 | -
rxn08801_c: Lysophospholipase L1 (2-acylglycerophosphotidate, n-C18:0) (periplasm) | H2O + 1-octadecanoyl-sn-glycerol 3-phosphate <=> H+ + Glycerol-3-phosphate + ocdca | cytosol | 3.1.1.5 | 551115_._6_._peg_._2562 | -
rxn10264_c: isohexadecanoyl-CDPdiacylglycerol:sn-glycerol-3-phosphate 3-phosphatidyltransferase | Glycerol-3-phosphate + CDP-1,2-diisohexadecanoylglycerol <=> CMP + Diisohexadecanoylphosphatidylglycerophosphate | cytosol | 2.7.8.5 | 551115_._6_._peg_._3550 | -
rxn08821_c: Lysophospholipase L2 (2-acylglycerophosphotidate, n-C16:1) | H2O + 2-hexadec-9-enoyl-sn-glycerol 3-phosphate <=> 2 H+ + Glycerol-3-phosphate + hexadecenoate | cytosol | 3.1.1.5 | 551115_._6_._peg_._2562 | -
rxn09113_c: Phosphatidylglycerol synthase (n-C18:0) | Glycerol-3-phosphate + CDP-1,2-dioctadecanoylglycerol <=> CMP + Phosphatidylglycerophosphate dioctadecanoyl | cytosol | 2.7.8.5 | 551115_._6_._peg_._3550 | -
rxn08820_c: Lysophospholipase L2 (2-acylglycerophosphotidate, n-C16:0) | H2O + 2-hexadecanoyl-sn-glycerol 3-phosphate <=> 2 H+ + Glycerol-3-phosphate + Palmitate | cytosol | 3.1.1.5 | 551115_._6_._peg_._2562 | -
rxn09110_c: Phosphatidylglycerol synthase (n-C14:1) | Glycerol-3-phosphate + CDP-1,2-ditetradec-7-enoylglycerol <=> CMP + Phosphatidylglycerophosphate ditetradec-7-enoyl | cytosol | 2.7.8.5 | 551115_._6_._peg_._3550 | -
rxn08818_c: Lysophospholipase L2 (2-acylglycerophosphotidate, n-C14:0) | H2O + 2-tetradecanoyl-sn-glycerol 3-phosphate <=> 2 H+ + Glycerol-3-phosphate + Myristic acid | cytosol | 3.1.1.5 | 551115_._6_._peg_._2562 | -
rxn09109_c: Phosphatidylglycerol synthase (n-C14:0) | Glycerol-3-phosphate + CDP-1,2-ditetradecanoylglycerol <=> CMP + Phosphatidylglycerophosphate ditetradecanoyl | cytosol | 2.7.8.5 | 551115_._6_._peg_._3550 | -
rxn10259_c: isoheptadecanoyl-CDPdiacylglycerol:sn-glycerol-3-phosphate 3-phosphatidyltransferase | Glycerol-3-phosphate + CDP-1,2-diisoheptadecanoylglycerol <=> CMP + Diisoheptadecanoylphosphatidylglycerophosphate | cytosol | 2.7.8.5 | 551115_._6_._peg_._3550 | -
rxn10265_c: isoheptadecanoyl-Phosphatidylglycerophosphate phosphohydrolase | H2O + Diisoheptadecanoylphosphatidylglycerophosphate => Phosphate + H+ + Diisoheptadecanoylphosphatidylglycerol | cytosol | 3.1.3.27 | - | -
rxn10337_c: isoheptadecanoyl-cardiolipin synthase | 2 Diisoheptadecanoylphosphatidylglycerol => Glycerol + Isoheptadecanoylcardiolipin (B. subtilis) | cytosol | - | - | -
rxn08800_c: Lysophospholipase L1 (2-acylglycerophosphotidate, n-C16:1) (periplasm) | H2O + 1-hexadec-9-enoyl-sn-glycerol 3-phosphate <=> 2 H+ + Glycerol-3-phosphate + hexadecenoate | cytosol | 3.1.1.5 | 551115_._6_._peg_._2562 | -
rxn10261_c: isotetradecanoyl-CDPdiacylglycerol:sn-glycerol-3-phosphate 3-phosphatidyltransferase | Glycerol-3-phosphate + CDP-1,2-diisotetradecanoylglycerol <=> CMP + Diisotetradecanoylphosphatidylglycerophosphate | cytosol | 2.7.8.5 | 551115_._6_._peg_._3550 | -
rxn08797_c: Lysophospholipase L1 (2-acylglycerophosphotidate, n-C14:0) (periplasm) | H2O + 1-tetradecanoyl-sn-glycerol 3-phosphate <=> H+ + Glycerol-3-phosphate + Myristic acid | cytosol | 3.1.1.5 | 551115_._6_._peg_._2562 | -
rxn09108_c: Phosphatidylglycerol synthase (n-C12:0) | Glycerol-3-phosphate + CDP-1,2-didodecanoylglycerol <=> CMP + Phosphatidylglycerophosphate didodecanoyl | cytosol | 2.7.8.5 | 551115_._6_._peg_._3550 | -
rxn09112_c: Phosphatidylglycerol synthase (n-C16:1) | Glycerol-3-phosphate + CDP-1,2-dihexadec-9-enoylglycerol <=> CMP + Phosphatidylglycerophosphate dihexadec-9-enoyl | cytosol | 2.7.8.5 | 551115_._6_._peg_._3550 | -
rxn10205_c: isoheptadecanoyl-glycerol-3-phosphate O-acyltransferase | Glycerol-3-phosphate + fa11coa => CoA + 1-isoheptadecanoyl-sn-glycerol 3-phosphate | cytosol | 2.3.1.15 | - | -
rxn10214_c: isoheptadecanoyl-1-acylglycerol-3-phosphate O-acyltransferase | fa11coa + 1-isoheptadecanoyl-sn-glycerol 3-phosphate => CoA + H+ + 1,2-diisoheptadecanoyl-sn-glycerol 3-phosphate | cytosol | 2.3.1.51 | - | -
rxn10253_c: isoheptadecanoyl-Diacylglycerol kinase | ATP + 1,2-Diisoheptadecanoyl-sn-glycerol <=> ADP + 1,2-diisoheptadecanoyl-sn-glycerol 3-phosphate | cytosol | 2.7.1.107 | 551115_._6_._peg_._6507 | -
rxn10220_c: isoheptadecanoyl-phosphatidate cytidylyltransferase | CTP + 1,2-diisoheptadecanoyl-sn-glycerol 3-phosphate <=> PPi + H+ + CDP-1,2-diisoheptadecanoylglycerol | cytosol | 2.7.7.41 | 551115_._6_._peg_._1610 | -
rxn10226_c: isoheptadecanoyl-CDPdiacylglycerol-serine O-phosphatidyltransferase | L-Serine + CDP-1,2-diisoheptadecanoylglycerol => CMP + 2 H+ + Diisoheptadecanoylphosphatidylserine | cytosol | 2.7.8.8 | - | -
rxn10232_c: isoheptadecanoyl-phosphatidylserine decarboxylase | 2 H+ + Diisoheptadecanoylphosphatidylserine => CO2 + Diisoheptadecanoylphosphatidylethanolamine | cytosol | 4.1.1.65 | - | -
rxn10206_c: anteisoheptadecanoyl-glycerol-3-phosphate O-acyltransferase | Glycerol-3-phosphate + fa12coa => CoA + 1-anteisoheptadecanoyl-sn-glycerol 3-phosphate | cytosol | 2.3.1.15 | - | -
rxn08839_c: Lysophospholipase L2 (2-acylglycerophosphoethanolamine, n-C14:0) | H2O + 2-Acyl-sn-glycero-3-phosphoethanolamine tetradecanoyl <=> H+ + Glycerophosphoethanolamine + Myristic acid | cytosol | 3.1.1.5 | 551115_._6_._peg_._2562 | -
rxn08807_c: Lysophospholipase L1 (2-acylglycerophosphoethanolamine, n-C16:1) (periplasm) | H2O + 1-Acyl-sn-glycero-3-phosphoethanolamine hexadec-9-enoyl <=> H+ + Glycerophosphoethanolamine + hexadecenoate | cytosol | 3.1.1.5 | 551115_._6_._peg_._2562 | -
rxn08838_c: Lysophospholipase L2 (2-acylglycerophosphoethanolamine, n-C12:0) | H2O + 2-Acyl-sn-glycero-3-phosphoethanolamine dodecanoyl <=> H+ + Glycerophosphoethanolamine + ddca | cytosol | 3.1.1.5 | 551115_._6_._peg_._2562 | -
rxn08809_c: Lysophospholipase L1 (2-acylglycerophosphoethanolamine, n-C18:1) (periplasm) | H2O + L-2-Lysophosphatidylethanolamine <=> H+ + Glycerophosphoethanolamine + octadecenoate | cytosol | 3.1.1.5 | 551115_._6_._peg_._2562 | -
rxn08841_c: Lysophospholipase L2 (2-acylglycerophosphoethanolamine, n-C16:0) | H2O + 2-Acyl-sn-glycero-3-phosphoethanolamine (n-C16:0) <=> H+ + Palmitate + Glycerophosphoethanolamine | cytosol | 3.1.1.5 | 551115_._6_._peg_._2562 | -
rxn08813_c: Lysophospholipase L1 (2-acylglycerophosphoglycerol, n-C16:0) (periplasm) | H2O + 1-Acyl-sn-glycero-3-phosphoglycerol hexadecanoyl <=> H+ + Palmitate + Glycerophosphoglycerol | cytosol | 3.1.1.5 | 551115_._6_._peg_._2562 | -
rxn08848_c: Lysophospholipase L2 (2-acylglycerophosphoglycerol, n-C16:0) | H2O + 2-Acyl-sn-glycero-3-phosphoglycerol hexadecanoyl <=> H+ + Palmitate + Glycerophosphoglycerol | cytosol | 3.1.1.5 | 551115_._6_._peg_._2562 | -
rxn08806_c: Lysophospholipase L1 (2-acylglycerophosphoethanolamine, n-C16:0) (periplasm) | H2O + 1-Acyl-sn-glycero-3-phosphoethanolamine hexadecanoyl <=> H+ + Palmitate + Glycerophosphoethanolamine | cytosol | 3.1.1.5 | 551115_._6_._peg_._2562 | -
rxn08844_c: Lysophospholipase L2 (2-acylglycerophosphoethanolamine, n-C18:1) | H2O + 2-Acyl-sn-glycero-3-phosphoethanolamine octadec-11-enoyl <=> H+ + Glycerophosphoethanolamine + octadecenoate | cytosol | 3.1.1.5 | 551115_._6_._peg_._2562 | -
rxn08843_c: Lysophospholipase L2 (2-acylglycerophosphoethanolamine, n-C18:0) | H2O + 2-Acyl-sn-glycero-3-phosphoethanolamine (n-C18:0) <=> H+ + Glycerophosphoethanolamine + ocdca | cytosol | 3.1.1.5 | 551115_._6_._peg_._2562 | -
rxn08804_c: Lysophospholipase L1 (2-acylglycerophosphoethanolamine, n-C14:0) (periplasm) | H2O + 1-Acyl-sn-glycero-3-phosphoethanolamine tetradecanoyl <=> H+ + Glycerophosphoethanolamine + Myristic acid | cytosol | 3.1.1.5 | 551115_._6_._peg_._2562 | -
rxn08803_c: Lysophospholipase L1 (2-acylglycerophosphoethanolamine, n-C12:0) (periplasm) | H2O + 1-Acyl-sn-glycero-3-phosphoethanolamine dodecanoyl <=> H+ + Glycerophosphoethanolamine + ddca | cytosol | 3.1.1.5 | 551115_._6_._peg_._2562 | -
rxn08805_c: Lysophospholipase L1 (2-acylglycerophosphoethanolamine, n-C14:1) (periplasm) | H2O + 1-Acyl-sn-glycero-3-phosphoethanolamine tetradec-7-enoyl <=> H+ + Glycerophosphoethanolamine + tetradecenoate | cytosol | 3.1.1.5 | 551115_._6_._peg_._2562 | -
rxn08842_c: Lysophospholipase L2 (2-acylglycerophosphoethanolamine, n-C16:1) | H2O + 2-Acyl-sn-glycero-3-phosphoethanolamine hexadec-9-enoyl <=> H+ + Glycerophosphoethanolamine + hexadecenoate | cytosol | 3.1.1.5 | 551115_._6_._peg_._2562 | -
rxn08814_c: Lysophospholipase L1 (2-acylglycerophosphoglycerol, n-C16:1) (periplasm) | H2O + 1-Acyl-sn-glycero-3-phosphoglycerol hexadec-9-enoyl <=> H+ + Glycerophosphoglycerol + hexadecenoate | cytosol | 3.1.1.5 | 551115_._6_._peg_._2562 | -
rxn08845_c: Lysophospholipase L2 (2-acylglycerophosphoglycerol, n-C12:0) | H2O + 2-Acyl-sn-glycero-3-phosphoglycerol dodecanoyl <=> H+ + ddca + Glycerophosphoglycerol | cytosol | 3.1.1.5 | 551115_._6_._peg_._2562 | -
rxn08810_c: Lysophospholipase L1 (2-acylglycerophosphoglycerol, n-C12:0) (periplasm) | H2O + 1-Acyl-sn-glycero-3-phosphoglycerol dodecanoyl <=> H+ + ddca + Glycerophosphoglycerol | cytosol | 3.1.1.5 | 551115_._6_._peg_._2562 | -
rxn08815_c: Lysophospholipase L1 (2-acylglycerophosphoglycerol, n-C18:0) (periplasm) | H2O + 1-Acyl-sn-glycero-3-phosphoglycerol octadecanoyl <=> H+ + ocdca + Glycerophosphoglycerol | cytosol | 3.1.1.5 | 551115_._6_._peg_._2562 | -
rxn08850_c: Lysophospholipase L2 (2-acylglycerophosphoglycerol, n-C18:0) | H2O + 2-Acyl-sn-glycero-3-phosphoglycerol octadecanoyl <=> H+ + ocdca + Glycerophosphoglycerol | cytosol | 3.1.1.5 | 551115_._6_._peg_._2562 | -
rxn09135_c: Phospholipase A1 (phosphatidylethanolamine, n-C18:0) (periplasm) | H+ + ocdca + 2-Acyl-sn-glycero-3-phosphoethanolamine (n-C18:0) => H2O + phosphatidylethanolamine dioctadecanoyl | cytosol | 3.1.1.32 | - | -
rxn09163_c: Phospholipase A2 (phosphatidylglycerol, n-C18:0) (periplasm) | H+ + ocdca + 1-Acyl-sn-glycero-3-phosphoglycerol octadecanoyl => H2O + Phosphatidylglycerol dioctadecanoyl | cytosol | 3.1.1.4 | - | -
rxn10336_c: stearoyl-cardiolipin synthase | 2 Phosphatidylglycerol dioctadecanoyl => Glycerol + Stearoylcardiolipin (B. subtilis) | cytosol | - | - | -
rxn08812_c: Lysophospholipase L1 (2-acylglycerophosphoglycerol, n-C14:1) (periplasm) | H2O + 1-Acyl-sn-glycero-3-phosphoglycerol tetradec-7-enoyl <=> H+ + Glycerophosphoglycerol + tetradecenoate | cytosol | 3.1.1.5 | 551115_._6_._peg_._2562 | -
rxn08846_c: Lysophospholipase L2 (2-acylglycerophosphoglycerol, n-C14:0) | H2O + 2-Acyl-sn-glycero-3-phosphoglycerol tetradecanoyl <=> H+ + Glycerophosphoglycerol + Myristic acid | cytosol | 3.1.1.5 | 551115_._6_._peg_._2562 | -
rxn08851_c: Lysophospholipase L2 (2-acylglycerophosphoglycerol, n-C18:1) | H2O + 2-Acyl-sn-glycero-3-phosphoglycerol octadec-11-enoyl <=> H+ + Glycerophosphoglycerol + octadecenoate | cytosol | 3.1.1.5 | 551115_._6_._peg_._2562 | -
rxn08811_c: Lysophospholipase L1 (2-acylglycerophosphoglycerol, n-C14:0) (periplasm) | H2O + 1-Acyl-sn-glycero-3-phosphoglycerol tetradecanoyl <=> H+ + Glycerophosphoglycerol + Myristic acid | cytosol | 3.1.1.5 | 551115_._6_._peg_._2562 | -
rxn08816_c: Lysophospholipase L1 (2-acylglycerophosphoglycerol, n-C18:1) (periplasm) | H2O + 1-Acyl-sn-glycero-3-phosphoglycerol octadec-11-enoyl <=> H+ + Glycerophosphoglycerol + octadecenoate | cytosol | 3.1.1.5 | 551115_._6_._peg_._2562 | -
rxn08849_c: Lysophospholipase L2 (2-acylglycerophosphoglycerol, n-C16:1) | H2O + 2-Acyl-sn-glycero-3-phosphoglycerol hexadec-9-enoyl <=> H+ + Glycerophosphoglycerol + hexadecenoate | cytosol | 3.1.1.5 | 551115_._6_._peg_._2562 | -
rxn09450_c: fatty-acid--CoA ligase (hexadecenoate), peroxisomal | ATP + CoA + hexadecenoate => PPi + AMP + Hexadecenoyl-CoA | cytosol | - | 551115_._6_._peg_._1961 or 551115_._6_._peg_._5860 | -
rxn09448_c: fatty-acid--CoA ligase (octadecenoate) | ATP + CoA + octadecenoate => PPi + AMP + Octadecenoyl-CoA | cytosol | - | 551115_._6_._peg_._1961 or 551115_._6_._peg_._5860 | -
rxn10227_c: anteisoheptadecanoyl-CDPdiacylglycerol-serine O-phosphatidyltransferase | L-Serine + CDP-1,2-dianteisoheptadecanoylglycerol => CMP + 2 H+ + Dianteisoheptadecanoylphosphatidylserine | cytosol | 2.7.8.8 | - | -
rxn10233_c: anteisoheptadecanoyl-phosphatidylserine decarboxylase | 2 H+ + Dianteisoheptadecanoylphosphatidylserine => CO2 + Dianteisoheptadecanoylphosphatidylethanolamine | cytosol | 4.1.1.65 | - | -
rxn05451_c: 12-methyl-tetra-decanoyl-ACP:[acyl-carrier-protein] transferase | CoA + 2 H+ + 12-methyl-tetra-decanoyl-ACP <=> fa4coa + ACP | cytosol | 2.3.1.0 | 551115_._6_._peg_._2656 | -
rxn05455_c: 12-methyl-tridecanoyl-ACP:[acyl-carrier-protein] transferase | CoA + 2 H+ + 12-methyl-tridecanoyl-ACP <=> fa1coa + ACP | cytosol | 2.3.1.0 | 551115_._6_._peg_._2656 | -
rxn05454_c: 15-methyl-hexa-decanoyl-ACP:[acyl-carrier-protein] transferase | CoA + 2 H+ + 15-methyl-hexa-decanoyl-ACP <=> fa11coa + ACP | cytosol | 2.3.1.0 | 551115_._6_._peg_._2656 | -
rxn05383_c: 3-methylbutanoyl-CoA:[acyl-carrier-protein] transferase | Isovaleryl-CoA + ACP <=> CoA + H+ + isovaleryl-ACP | cytosol | 2.3.1.0 | 551115_._6_._peg_._2656 | -
rxn05384_c: 3-methylbutanoyl-ACP:malonyl-[acyl-carrier-protein] C-acyltransferase (decarboxylating) | Malonyl-acyl-carrierprotein- + isovaleryl-ACP => CO2 + ACP + 5-methyl-3-oxo-hexanoyl-ACP | cytosol | 2.3.1.0 | (551115_._6_._peg_._1431 or 551115_._6_._peg_._2197) and 551115_._6_._peg_._2657 | -
rxn09436_c: fatty-acyl-ACP synthase (n-C14:0ACP), mitochondrial | H2O + 2 NADP + CO2 + Myristoyl-ACP + ACP => 2 NADPH + 2 H+ + Dodecanoyl-ACP + Malonyl-acyl-carrierprotein- | cytosol | - | - | -
rxn05392_c: 7-methyl-octanoyl-ACP:malonyl-[acyl-carrier-protein] C-acyltransferase (decarboxylating) | Malonyl-acyl-carrierprotein- + 7-methyl-octanoyl-ACP => CO2 + ACP + 9-methyl-3-oxo-decanoyl-ACP | cytosol | 2.3.1.0 | (551115_._6_._peg_._1431 or 551115_._6_._peg_._2197) and 551115_._6_._peg_._2657 | -
rxn05393_c: 9-methyl-3-oxo-decanoyl-ACP:NADP+ oxidoreductase | NADPH + H+ + 9-methyl-3-oxo-decanoyl-ACP => NADP + 9-methyl-3-hydroxy-decanoyl-ACP | cytosol | 1.1.1.0 | - | -
rxn05394_c: 9-methyl-3-hydroxy-decanoyl-ACP hydro-lyase | 9-methyl-3-hydroxy-decanoyl-ACP => H2O + 9-methyl-trans-dec-2-enoyl-ACP | cytosol | 4.2.1.0 | - | -
rxn05441_c: 9-methyl-trans-dec-2-enoyl-ACP:NAD+ oxidoreductase (A-specific) | NADH + H+ + 9-methyl-trans-dec-2-enoyl-ACP => NAD + 9-methyl-decanoyl-ACP | cytosol | 1.3.1.0 | 551115_._6_._peg_._1442 | -
rxn05396_c: 9-methyl-decanoyl-ACP:malonyl-[acyl-carrier-protein] C-acyltransferase (decarboxylating) | Malonyl-acyl-carrierprotein- + 9-methyl-decanoyl-ACP => CO2 + ACP + 11-methyl-3-oxo-dodecanoyl-ACP | cytosol | 2.3.1.0 | (551115_._6_._peg_._1431 or 551115_._6_._peg_._2197) and 551115_._6_._peg_._2657 | -
rxn05397_c: 11-methyl-3-oxo-dodecanoyl-ACP:NADP+ oxidoreductase | NADPH + H+ + 11-methyl-3-oxo-dodecanoyl-ACP => NADP + 11-methyl-3-hydroxy-dodecanoyl-ACP | cytosol | 1.1.1.0 | - | -
rxn05398_c: 11-methyl-3-hydroxy-dodecanoyl-ACP hydro-lyase | 11-methyl-3-hydroxy-dodecanoyl-ACP => H2O + 11-methyl-trans-dodec-2-enoyl-ACP | cytosol | 4.2.1.0 | - | -
rxn05442_c: 11-methyl-trans-dodec-2-enoyl-ACP:NAD+ oxidoreductase (A-specific) | NADH + H+ + 11-methyl-trans-dodec-2-enoyl-ACP => NAD + 11-methyl-dodecanoyl-ACP | cytosol | 1.3.1.0 | 551115_._6_._peg_._1442 | -
rxn05400_c: 11-methyl-dodecanoyl-ACP:malonyl-[acyl-carrier-protein] C-acyltransferase (decarboxylating) | Malonyl-acyl-carrierprotein- + 11-methyl-dodecanoyl-ACP => CO2 + ACP + 13-methyl-3-oxo-tetra-decanoyl-ACP | cytosol | 2.3.1.0 | (551115_._6_._peg_._1431 or 551115_._6_._peg_._2197) and 551115_._6_._peg_._2657 | -
rxn05401_c: 13-methyl-3-oxo-tetra-decanoyl-ACP:NADP+ oxidoreductase | NADPH + H+ + 13-methyl-3-oxo-tetra-decanoyl-ACP => NADP + 13-methyl-3-hydroxy-tetra-decanoyl-ACP | cytosol | 1.1.1.0 | - | -
rxn05402_c: 13-methyl-3-hydroxy-tetra-decanoyl-ACP hydro-lyase | 13-methyl-3-hydroxy-tetra-decanoyl-ACP => H2O + 13-methyl-trans-tetra-dec-2-enoyl-ACP | cytosol | 4.2.1.0 | - | -
rxn05443_c: 13-methyl-trans-tetra-dec-2-enoyl-ACP:NAD+ oxidoreductase (A-specific) | NADH + H+ + 13-methyl-trans-tetra-dec-2-enoyl-ACP => NAD + 13-methyl-tetra-decanoyl-ACP | cytosol | 1.3.1.0 | 551115_._6_._peg_._1442 | -
rxn05404_c: 13-methyl-tetra-decanoyl-ACP:malonyl-[acyl-carrier-protein] C-acyltransferase (decarboxylating) | Malonyl-acyl-carrierprotein- + 13-methyl-tetra-decanoyl-ACP => CO2 + ACP + 15-methyl-3-oxo-hexa-decanoyl-ACP | cytosol | 2.3.1.0 | (551115_._6_._peg_._1431 or 551115_._6_._peg_._2197) and 551115_._6_._peg_._2657 | -
rxn05405_c: 15-methyl-3-oxo-hexa-decanoyl-ACP:NADP+ oxidoreductase | NADPH + H+ + 15-methyl-3-oxo-hexa-decanoyl-ACP => NADP + 15-methyl-3-hydroxy-hexa-decanoyl-ACP | cytosol | 1.1.1.0 | - | -
rxn05406_c: 15-methyl-3-hydroxy-hexa-decanoyl-ACP hydro-lyase | 15-methyl-3-hydroxy-hexa-decanoyl-ACP => H2O + 15-methyl-trans-hexa-dec-2-enoyl-ACP | cytosol | 4.2.1.0 | - | -
rxn05444_c: 15-methyl-trans-hexa-dec-2-enoyl-ACP:NAD+ oxidoreductase (A-specific) | NADH + H+ + 15-methyl-trans-hexa-dec-2-enoyl-ACP => NAD + 15-methyl-hexa-decanoyl-ACP | cytosol | 1.3.1.0 | 551115_._6_._peg_._1442 | -
rxn05367_c: 6-methyl-octanoyl-ACP:malonyl-[acyl-carrier-protein] C-acyltransferase (decarboxylating) | Malonyl-acyl-carrierprotein- + 6-methyl-octanoyl-ACP => CO2 + ACP + 8-methyl-3-oxo-decanoyl-ACP | cytosol | 2.3.1.0 | (551115_._6_._peg_._1431 or 551115_._6_._peg_._2197) and 551115_._6_._peg_._2657 | -
rxn05368_c: 8-methyl-3-oxo-decanoyl-ACP:NADP+ oxidoreductase | NADPH + H+ + 8-methyl-3-oxo-decanoyl-ACP => NADP + 8-methyl-3-hydroxy-decanoyl-ACP | cytosol | 1.1.1.0 | - | -
rxn05369_c: 8-methyl-3-hydroxy-decanoyl-ACP hydro-lyase | 8-methyl-3-hydroxy-decanoyl-ACP => H2O + 8-methyl-trans-dec-2-enoyl-ACP | cytosol | 4.2.1.0 | - | -
rxn05435_c: 8-methyl-trans-dec-2-enoyl-ACP:NAD+ oxidoreductase (A-specific) | NADH + H+ + 8-methyl-trans-dec-2-enoyl-ACP => NAD + 8-methyl-decanoyl-ACP | cytosol | 1.3.1.0 | 551115_._6_._peg_._1442 | -
rxn05371_c: 8-methyl-decanoyl-ACP:malonyl-[acyl-carrier-protein] C-acyltransferase (decarboxylating) | Malonyl-acyl-carrierprotein- + 8-methyl-decanoyl-ACP => CO2 + ACP + 10-methyl-3-oxo-dodecanoyl-ACP | cytosol | 2.3.1.0 | (551115_._6_._peg_._1431 or 551115_._6_._peg_._2197) and 551115_._6_._peg_._2657 | -
rxn05372_c: 10-methyl-3-oxo-dodecanoyl-ACP:NADP+ oxidoreductase | NADPH + H+ + 10-methyl-3-oxo-dodecanoyl-ACP => NADP + 10-methyl-3-hydroxy-dodecanoyl-ACP | cytosol | 1.1.1.0 | - | -
rxn05373_c: 10-methyl-3-hydroxy-dodecanoyl-ACP hydro-lyase | 10-methyl-3-hydroxy-dodecanoyl-ACP => H2O + 10-methyl-trans-dodec-2-enoyl-ACP | cytosol | 4.2.1.0 | - | -
rxn05436_c: 10-methyl-trans-dodec-2-enoyl-ACP:NAD+ oxidoreductase (A-specific) | NADH + H+ + 10-methyl-trans-dodec-2-enoyl-ACP => NAD + 10-methyl-dodecanoyl-ACP | cytosol | 1.3.1.0 | 551115_._6_._peg_._1442 | -
rxn05375_c: 10-methyl-dodecanoyl-ACP:malonyl-[acyl-carrier-protein] C-acyltransferase (decarboxylating) | Malonyl-acyl-carrierprotein- + 10-methyl-dodecanoyl-ACP => CO2 + ACP + 12-methyl-3-oxo-tetra-decanoyl-ACP | cytosol | 2.3.1.0 | (551115_._6_._peg_._1431 or 551115_._6_._peg_._2197) and 551115_._6_._peg_._2657 | -
rxn05376_c: 12-methyl-3-oxo-tetra-decanoyl-ACP:NADP+ oxidoreductase | NADPH + H+ + 12-methyl-3-oxo-tetra-decanoyl-ACP => NADP + 12-methyl-3-hydroxy-tetra-decanoyl-ACP | cytosol | 1.1.1.0 | - | -
rxn05377_c: 12-methyl-3-hydroxy-tetra-decanoyl-ACP hydro-lyase | 12-methyl-3-hydroxy-tetra-decanoyl-ACP => H2O + 12-methyl-trans-tetra-dec-2-enoyl-ACP | cytosol | 4.2.1.0 | - | -
rxn05437_c: 12-methyl-trans-tetra-dec-2-enoyl-ACP:NAD+ oxidoreductase (A-specific) | NADH + H+ + 12-methyl-trans-tetra-dec-2-enoyl-ACP => NAD + 12-methyl-tetra-decanoyl-ACP | cytosol | 1.3.1.0 | 551115_._6_._peg_._1442 | -
rxn05379_c: 12-methyl-tetra-decanoyl-ACP:malonyl-[acyl-carrier-protein] C-acyltransferase (decarboxylating) | Malonyl-acyl-carrierprotein- + 12-methyl-tetra-decanoyl-ACP => CO2 + ACP + 14-methyl-3-oxo-hexa-decanoyl-ACP | cytosol | 2.3.1.0 | (551115_._6_._peg_._1431 or 551115_._6_._peg_._2197) and 551115_._6_._peg_._2657 | -
rxn05380_c: 14-methyl-3-oxo-hexa-decanoyl-ACP:NADP+ oxidoreductase | NADPH + H+ + 14-methyl-3-oxo-hexa-decanoyl-ACP => NADP + 14-methyl-3-hydroxy-hexa-decanoyl-ACP | cytosol | 1.1.1.0 | - | -
rxn05381_c: 14-methyl-3-hydroxy-hexa-decanoyl-ACP hydro-lyase | 14-methyl-3-hydroxy-hexa-decanoyl-ACP => H2O + 14-methyl-trans-hexa-dec-2-enoyl-ACP | cytosol | 4.2.1.0 | - | -
rxn05438_c: 14-methyl-trans-hexa-dec-2-enoyl-ACP:NAD+ oxidoreductase (A-specific) | NADH + H+ + 14-methyl-trans-hexa-dec-2-enoyl-ACP => NAD + 14-methyl-hexa-decanoyl-ACP | cytosol | 1.3.1.0 | 551115_._6_._peg_._1442 | -
rxn05413_c: 4-methyl-pentanoyl-ACP:malonyl-[acyl-carrier-protein] C-acyltransferase (decarboxylating) | Malonyl-acyl-carrierprotein- + 4-methyl-pentanoyl-ACP => CO2 + ACP + 6-methyl-3-oxo-heptanoyl-ACP | cytosol | 2.3.1.0 | (551115_._6_._peg_._1431 or 551115_._6_._peg_._2197) and 551115_._6_._peg_._2657 | -
rxn05417_c: 6-methyl-heptanoyl-ACP:malonyl-[acyl-carrier-protein] C-acyltransferase (decarboxylating) | Malonyl-acyl-carrierprotein- + 6-methyl-heptanoyl-ACP => CO2 + ACP + 8-methyl-3-oxo-nonanoyl-ACP | cytosol | 2.3.1.0 | (551115_._6_._peg_._1431 or 551115_._6_._peg_._2197) and 551115_._6_._peg_._2657 | -
rxn05429_c: 12-methyl-tridecanoyl-ACP:malonyl-[acyl-carrier-protein] C-acyltransferase (decarboxylating) | Malonyl-acyl-carrierprotein- + 12-methyl-tridecanoyl-ACP => CO2 + ACP + 14-methyl-3-oxo-pentadecanoyl-ACP | cytosol | 2.3.1.0 | (551115_._6_._peg_._1431 or 551115_._6_._peg_._2197) and 551115_._6_._peg_._2657 | -